820.0 (lanl/friendlyNets): Purine metabolism
Organism: Bacteroides uniformis
58 reactions and 41 genes.
The model file names no subsystems; reactions are grouped by the subsystem or pathway that their identifiers have in BiGG, VMH, KEGG or MetaCyc, so a group may be only a fragment of its pathway.

1. XTP pyrophosphohydrolase (rxn01962_c0), EC 3.6.1.-, 3.6.1.19, 3.6.1.66
   XTP + H2O -> XMP + PPi + 2 H+  (cytosol)
   Genes: WP_264379157.1

2. Xanthosine-5'-phosphate:L-glutamine amido-ligase (AMP-forming) (rxn00917_c0), EC 6.3.5.2
   H2O + ATP + L-Glutamine + XMP -> PPi + AMP + L-Glutamate + 3 H+ + GMP  (cytosol)
   Genes: WP_002560992.1 or WP_264378995.1 or guaA or WP_264378995.1 or guaA

3. Guanosine 5'-monophosphate phosphohydrolase (rxn00913_c0), EC 3.1.3.5
   GMP + H2O -> Guanosine + Phosphate  (cytosol)
   Genes: WP_005836097.1 or WP_264379017.1 or WP_008662892.1 or surE

4. guanosine:phosphate alpha-D-ribosyltransferase (rxn01548_c0), EC 2.4.2.1, 2.4.2.15
   Phosphate + Guanosine <-> Guanine + Ribose 1-phosphate  (cytosol)
   Genes: QWU49_RS09735 or WP_005835909.1

5. GMP:diphosphate 5-phospho-alpha-D-ribosyltransferase (rxn00915_c0), EC 2.4.2.22, 2.4.2.7, 2.4.2.8
   PRPP + Guanine -> PPi + H+ + GMP  (cytosol)
   Genes: WP_005835372.1

6. ATP:GMP phosphotransferase (rxn00239_c0), EC 2.7.4.8
   ATP + H+ + GMP <-> ADP + GDP  (cytosol)
   Genes: gmk

7. Deoxyguanosine:orthophosphate ribosyltransferase (rxn01446_c0), EC 2.4.2.1, 2.4.2.4
   Phosphate + Deoxyguanosine <-> Guanine + deoxyribose-1-phosphate  (cytosol)
   Genes: QWU49_RS09735 or WP_005835909.1

8. Deoxyadenosine:orthophosphate ribosyltransferase (rxn01859_c0), EC 2.4.2.1
   Phosphate + Deoxyadenosine <-> deoxyribose-1-phosphate + Adenine  (cytosol)
   Genes: QWU49_RS09735 or WP_005835909.1

9. AMP phosphoribohydrolase (rxn00131_c0), EC 3.2.2.4
   H2O + AMP <-> ribose-5-phosphate + Adenine  (cytosol)
   Genes: QWU49_RS15315

10. AMP:diphosphate phospho-D-ribosyltransferase (rxn00139_c0), EC 2.4.2.7, 2.4.2.8
   PRPP + Adenine -> PPi + AMP + H+  (cytosol)
   Genes: QWU49_RS05145

11. Adenosine:phosphate alpha-D-ribosyltransferase (rxn01138_c0), EC 2.4.2.1
   Phosphate + Adenosine <-> Adenine + Ribose 1-phosphate  (cytosol)
   Genes: QWU49_RS09735 or WP_005835909.1

12. inosine:phosphate alpha-D-ribosyltransferase (rxn01358_c0), EC 2.4.2.1, 2.4.2.15
   Inosine + Phosphate <-> Ribose 1-phosphate + HYXN  (cytosol)
   Genes: QWU49_RS09735 or WP_005835909.1

13. IMP:diphosphate phospho-D-ribosyltransferase (rxn00836_c0), EC 2.4.2.8
   PRPP + HYXN -> IMP + PPi + H+  (cytosol)
   Genes: WP_005835372.1

14. IMP:L-aspartate ligase (GDP-forming) (rxn00838_c0), EC 6.3.4.4
   GTP + L-Aspartate + IMP -> Phosphate + GDP + 2 H+ + Adenylosuccinate  (cytosol)
   Genes: WP_057252836.1

15. N6-(1,2-dicarboxyethyl)AMP AMP-lyase (fumarate-forming) (rxn00800_c0), EC 4.3.2.2
   Adenylosuccinate <-> AMP + Fumarate  (cytosol)
   Genes: WP_009037826.1 or WP_009037826.1

16. 1-(5'-Phosphoribosyl)-5-amino-4-(N-succinocarboxamide)-imidazole AMP-lyase (rxn03136_c0), EC 4.3.2.2
   SAICAR <-> H+ + Fumarate + AICAR  (cytosol)
   Genes: WP_009037826.1

17. 1-(5'-Phosphoribosyl)-5-amino-4-imidazolecarboxamide:pyrophosphate phosphoribosyltransferase (rxn03039_c0), EC 2.4.2.7
   AICAR + PPi + H+ <-> 5-Amino-4-imidazolecarboxyamide + PRPP  (cytosol)
   Genes: QWU49_RS05145

18. 5-phosphoribosylamine:diphosphate phospho-alpha-D-ribosyltransferase (glutamate-amidating) (rxn00790_c0), EC 2.4.2.14
   H2O + L-Glutamine + PRPP -> 5-Phosphoribosylamine + PPi + L-Glutamate + H+  (cytosol)
   Genes: WP_005837255.1 or QWU49_RS10990

19. 5-Phospho-D-ribosylamine:glycine ligase (ADP-forming) (rxn02895_c0), EC 6.3.4.13
   ATP + Glycine + 5-Phosphoribosylamine -> ADP + Phosphate + H+ + GAR  (cytosol)
   Genes: purD

20. 10-Formyltetrahydrofolate:5'-phosphoribosylglycinamide formyltransferase (rxn03004_c0), EC 2.1.2.2
   10-Formyltetrahydrofolate + GAR <-> H+ + Tetrahydrofolate + N-Formyl-GAR  (cytosol)
   Genes: purN

21. 10-Formyltetrahydrofolate:5'-phosphoribosyl-5-amino-4-imidazolecarboxamide formyltransferase (rxn03137_c0), EC 2.1.2.3
   10-Formyltetrahydrofolate + AICAR <-> Tetrahydrofolate + FAICAR  (cytosol)
   Genes: QWU49_RS07990 or WP_009037258.1

22. IMP 1,2-hydrolase (decyclizing) (rxn00832_c0), EC 2.1.2.3, 3.5.4.10
   H2O + IMP <-> FAICAR  (cytosol)
   Genes: WP_009037258.1

23. 5'-Phosphoribosylformylglycinamide:L-glutamine amido-ligase (ADP-forming) (rxn03084_c0), EC 6.3.5.3
   H2O + ATP + L-Glutamine + N-Formyl-GAR -> ADP + Phosphate + L-Glutamate + H+ + 5'-Phosphoribosylformylglycinamidine  (cytosol)
   Genes: WP_057098168.1 and WP_057098168.1

24. 2-(Formamido)-N1-(5-phosphoribosyl)acetamidine cyclo-ligase (ADP-forming) (rxn02937_c0), EC 6.3.3.1
   5'-Phosphoribosylformylglycinamidine + ATP -> AIR + ADP + Phosphate + H+  (cytosol)
   Genes: QWU49_RS08725

25. Inosine 5'-monophosphate phosphohydrolase (rxn00831_c0), EC 3.1.3.5, 3.1.3.99
   H2O + IMP -> Phosphate + Inosine  (cytosol)
   Genes: WP_005836097.1 or WP_264379017.1 or WP_008662892.1 or surE

26. IMP:NAD+ oxidoreductase (rxn00834_c0), EC 1.1.1.205
   H2O + NAD + IMP <-> NADH + H+ + XMP  (cytosol)
   Genes: guaB

27. Xanthosine 5'-phosphate phosphohydrolase (rxn01961_c0), EC 3.1.3.5
   H2O + XMP -> Xanthosine + Phosphate  (cytosol)
   Genes: WP_005836097.1 or WP_264379017.1 or WP_008662892.1 or surE

28. Xanthosine:orthophosphate ribosyltransferase (rxn01649_c0), EC 2.4.2.-, 2.4.2.1
   Phosphate + Xanthosine <-> XAN + Ribose 1-phosphate  (cytosol)
   Genes: QWU49_RS09735 or WP_005835909.1

29. Deoxyinosine:orthophosphate ribosyltransferase (rxn01985_c0), EC 2.4.2.1, 2.4.2.4
   Phosphate + Deoxyinosine <-> HYXN + deoxyribose-1-phosphate  (cytosol)
   Genes: QWU49_RS09735 or WP_005835909.1

30. guanosine-3',5'-bis(diphosphate) 3'-diphosphohydrolase (rxn00242_c0), EC 3.1.7.2
   Guanosine 3',5'-bis(diphosphate) + H2O -> PPi + GDP  (cytosol)
   Genes: WP_005835174.1

31. Inosine 5'-triphosphate pyrophosphohydrolase (rxn00514_c0), EC 3.6.1.-, 3.6.1.19, 3.6.1.8
   ITP + H2O -> PPi + 2 H+ + IMP  (cytosol)
   Genes: WP_264379157.1

32. ATP:AMP phosphotransferase (rxn00097_c0), EC 2.7.4.3
   ATP + AMP + H+ <-> 2 ADP  (cytosol)
   Genes: QWU49_RS08790

33. 2'-Deoxyguanosine 5'-triphosphate:oxydized-thioredoxin 2'-oxidoreductase (rxn05234_c0), EC 1.17.4.2
   GTP + trdrd -> H2O + dGTP + trdox  (cytosol)
   Genes: WP_118274758.1

34. dGTP:pyruvate 2-O-phosphotransferase (rxn01354_c0), EC 2.7.1.40
   dGTP + Pyruvate <-> dGDP + Phosphoenolpyruvate + H+  (cytosol)
   Genes: WP_005834375.1

35. dATP:pyruvate 2-O-phosphotransferase (rxn00840_c0), EC 2.7.1.40
   Pyruvate + dATP <-> Phosphoenolpyruvate + H+ + dADP  (cytosol)
   Genes: WP_005834375.1

36. ATP:dAMP phosphotransferase (rxn01127_c0), EC 2.7.4.11, 2.7.4.3
   dAMP + ATP + H+ <-> ADP + dADP  (cytosol)
   Genes: QWU49_RS08790

37. ATP:(d)GMP phosphotransferase (rxn01509_c0), EC 2.7.4.12, 2.7.4.8
   ATP + H+ + dGMP <-> ADP + dGDP  (cytosol)
   Genes: gmk

38. 2'-Deoxyguanosine 5'-triphosphate diphosphohydrolase (rxn01351_c0), EC 3.6.1.-, 3.6.1.19
   H2O + dGTP -> PPi + 2 H+ + dGMP  (cytosol)
   Genes: WP_098031995.1

39. 2'-Deoxyguanosine 5'-monophosphate phosphohydrolase (rxn01445_c0), EC 3.1.3.5
   dGMP + H2O -> Deoxyguanosine + Phosphate  (cytosol)
   Genes: WP_005836097.1 or WP_264379017.1 or WP_008662892.1 or surE

40. Adenosine 5'-monophosphate phosphohydrolase (rxn00132_c0), EC 3.1.3.5
   H2O + AMP -> Phosphate + Adenosine  (cytosol)
   Genes: surE or WP_005836097.1 or WP_264379017.1 or WP_008662892.1

41. 5-carboxyamino-1-(5-phospho-D-ribosyl)imidazole carboxymutase (rxn05115_c0), EC 5.4.99.18
   5-phosphoribosyl-5-carboxyaminoimidazole <-> 5'-Phosphoribosyl-4-carboxy-5-aminoimidazole  (cytosol)
   Genes: WP_005834495.1

42. 1-(5-Phosphoribosyl)-5-amino-4-carboxyimidazole:L-aspartate ligase (ADP-forming) (rxn03147_c0), EC 6.3.2.6
   5'-Phosphoribosyl-4-carboxy-5-aminoimidazole + ATP + L-Aspartate -> SAICAR + ADP + Phosphate + H+  (cytosol)
   Genes: WP_009037102.1

43. ADPribose ribophosphohydrolase (rxn00775_c0), EC 3.6.1.-, 3.6.1.13, 3.6.1.21
   ADPribose + H2O -> AMP + 2 H+ + ribose-5-phosphate  (cytosol)
   Genes: WP_005833149.1

44. ATP:sulfate adenylyltransferase (rxn00379_c0), EC 2.7.7.4
   ATP + Sulfate -> PPi + APS  (cytosol)
   Genes: cysD or WP_118274955.1

45. ATP:adenylylsulfate 3'-phosphotransferase (rxn00361_c0), EC 2.7.1.25
   ATP + APS -> 3-phosphoadenylylsulfate + ADP + H+  (cytosol)
   Genes: WP_005836053.1

46. GTP:pyruvate 2-O-phosphotransferase (rxn00304_c0), EC 2.7.1.40
   Pyruvate + GTP -> GDP + Phosphoenolpyruvate + H+  (cytosol)
   Genes: WP_005834375.1

47. ATP:GTP 3'-diphosphotransferase (rxn00303_c0), EC 2.7.6.5
   ATP + GTP -> Guanosine 5'-triphosphate,3'-diphosphate + AMP + 2 H+  (cytosol)
   Genes: QWU49_RS15515 or WP_005835174.1

48. 2',3'-Cyclic AMP 3'-nucleotidohydrolase (rxn02521_c0), EC 3.1.4.16
   2',3'-Cyclic AMP + H2O -> 3'-AMP + H+  (cytosol)
   Genes: WP_005836097.1

49. 2',3'-Cyclic GMP 3'-nucleotidohydrolase (rxn03483_c0), EC 3.1.4.16
   2',3'-Cyclic GMP + H2O -> Gp + H+  (cytosol)
   Genes: WP_005836097.1

50. GTP phosphohydrolase (vesicle-releasing) (rxn00241_c0), EC 3.6.1.15, 3.6.1.5, 3.6.5.1
   H2O + GTP -> Phosphate + GDP + H+  (cytosol)
   Genes: WP_034523089.1

51. 2'-Deoxyadenosine 5'-monophosphate phosphohydrolase (rxn01507_c0), EC 3.1.3.5
   H2O + dAMP -> Phosphate + Deoxyadenosine  (cytosol)
   Genes: WP_005836097.1 or WP_264379017.1 or WP_008662892.1 or surE

52. GTP diphosphohydrolase (diphosphate-forming) (rxn00301_c0), EC 3.6.1.19, 3.6.1.8
   H2O + GTP -> PPi + 2 H+ + GMP  (cytosol)
   Genes: WP_098031995.1

53. 2'-Deoxyguanosine 5'-diphosphate:oxidized-thioredoxin 2'-oxidoreductase (rxn05233_c0), EC 1.17.4.1
   GDP + trdrd -> H2O + dGDP + trdox  (cytosol)
   Genes: QWU49_RS11195 or WP_255342441.1 or trxA

54. ATP diphosphohydrolase (diphosphate-forming) (rxn00063_c0), EC 3.6.1.8
   H2O + ATP -> PPi + AMP + 2 H+  (cytosol)
   Genes: WP_098031995.1

55. 2'-Deoxyinosine-5'-triphosphate pyrophosphohydrolase (rxn02518_c0), EC 3.6.1.-, 3.6.1.19
   dITP + H2O -> dIMP + PPi + 2 H+  (cytosol)
   Genes: WP_264379157.1

56. 2'-Deoxyadenosine 5'-triphosphate:oxydized-thioredoxin 2'-oxidoreductase (rxn05232_c0), EC 1.17.4.2
   ATP + trdrd -> H2O + dATP + trdox  (cytosol)
   Genes: WP_118274758.1

57. rxn04457 (rxn04457_c0)
   5-Hydroxy-2-oxo-4-ureido-2,5-dihydro-1H-imidazole-5-carboxylate -> (R)-Allantoin + CO2  (cytosol)

58. ATP:GDP phosphotransferase (rxn00237_c0), EC 2.7.4.6
   ATP + GDP -> ADP + GTP  (cytosol)

Genes: WP_005835372.1, QWU49_RS09735, WP_005835909.1, WP_009037826.1, QWU49_RS05145, WP_264379157.1, WP_005836053.1, WP_005835174.1, QWU49_RS08790, WP_005836097.1, WP_264379017.1, WP_008662892.1, surE, QWU49_RS15315, WP_005834375.1, WP_002560992.1, WP_264378995.1, guaA, WP_118274758.1, WP_005837255.1, QWU49_RS10990, WP_057252836.1, gmk, WP_009037102.1, WP_009037258.1, WP_005834495.1, WP_005833149.1, purD, cysD, WP_118274955.1, QWU49_RS15515, QWU49_RS08725, QWU49_RS07990, guaB, WP_034523089.1, WP_098031995.1, WP_057098168.1, QWU49_RS11195, WP_255342441.1, trxA, purN